D-phenylglycine degradation in an organism or community that the file does not name
Subsystem of GCA_000297775.1 (dienerlab/2026_strain_course), a genome-scale metabolic model of an organism or community that the file does not name. It holds 6 reactions and 2 genes.

reaction | equation | compartment | EC | gene rule | PMID
4-hydroxybenzaldehyde:NAD+ oxidoreductase | H2O + NAD + p-Hydroxybenzaldehyde <=> 2 H+ + NADH + 4-Hydroxybenzoate | cytosol | 1.2.1.28 | JH815515_1_68 or JH815516_1_188 | -
Benzaldehyde:NAD+ oxidoreductase | H2O + NAD + Benzaldehyde <=> 2 H+ + NADH + Benzoate | cytosol | 1.2.1.29 | JH815515_1_68 or JH815516_1_188 | -
p-Methylbenzaldehyde:NADP+ oxidoreductase | H2O + NADP + p-Tolualdehyde <=> 2 H+ + NADPH + Toluate | cytosol | 1.2.1.28 | - | -
rxn03934 | H2O + NADP + o-Tolualdehyde <=> 2 H+ + NADPH + o-Toluate | cytosol | 1.2.1.28 | - | -
rxn03935 | H2O + NADP + m-Tolualdehyde <=> 2 H+ + NADPH + m-toluate | cytosol | 1.2.1.28 | - | -
3-hydroxybenzaldehyde:NAD+ oxidoreductase | H2O + NAD + 3-Hydroxybenzaldehyde <=> 2 H+ + NADH + 3-Hydroxybenzoate | cytosol | 1.2.1.28 | JH815515_1_68 or JH815516_1_188 | -

Genes: JH815515_1_68, JH815516_1_188